Reactions with no subsystem in Streptococcus australis ATCC 700641
Subsystem of AGORA 1.03 Streptococcus australis ATCC 700641, a genome-scale metabolic model of Streptococcus australis ATCC 700641. It holds 2 reactions and 16 genes.

1. ATP synthase (four protons for one ATP) (ATPS4)
   ADP [cytosol] + 4 H+ [extracellular space] + phosphate [cytosol] => ATP [cytosol] + H2O [cytosol] + 3 H+ [cytosol]
   Genes: (888833.3.peg.1014 and 888833.3.peg.1015 and 888833.3.peg.1016 and 888833.3.peg.1017 and 888833.3.peg.1018 and 888833.3.peg.1019 and 888833.3.peg.1020 and 888833.3.peg.1021) or (888833.3.peg.1523 and 888833.3.peg.1524 and 888833.3.peg.1525 and 888833.3.peg.1527 and 888833.3.peg.1528 and 888833.3.peg.1529 and 888833.3.peg.1530 and 888833.3.peg.1531)

2. biomass145
   0.0079397 10-Formyltetrahydrofolate + 0.0079397 2-Demethylmenaquinone 8 + 0.0079397 5-Methyltetrahydrofolate + 0.0079397 acyl carrier protein + 0.0018061 Peptidoglycan polymer (n subunits) + 0.0079397 Adenosylcobalamin + 0.0018061 Anteisoheptadecanoyllipoteichoic acid (n=24), linked, unsubstituted + 0.0018061 Anteisoheptadecanoyllipoteichoic acid (n=24), linked, N-acetyl-D-glucosamine + 0.0018061 Anteisoheptadecanoyllipoteichoic acid (n=24), linked, D-alanine substituted + 0.0018061 Anteisoheptadecanoyllipoteichoic acid (n=24), linked, glucose substituted + 0.26756 L-alanine + 0.0079397 S-Adenosyl-L-methionine + 0.1934 L-argininium(1+) + 0.14833 L-asparagine + 0.14833 L-aspartate(1-) + 41.2914 ATP + 0.0079397 calcium(2+) + 0.0079397 Chloride + 0.0085871 cardiolipin (tetraoctadecanoyl, n-C18:0) + 0.0085871 cardiolipin (14-methyl-hexadecanoyl, anteiso-C17) + 0.0085871 cardiolipin (15-methyl-hexadecanoyl, iso-C17) + 0.0079397 CoA + 0.0079397 Co2+ + 0.026124 CTP + 0.0079397 Cu2+ + 0.056954 L-cysteine + 0.015746 dATP + 0.01113 dCTP + 0.01113 dGTP + DNA replication + 0.015746 dTTP + 0.0079397 FAD + 0.0079397 Fe2+ + 0.0079397 Fe3+ + 0.26101 L-glutamine + 0.26101 L-glutamate(1-) + 0.40933 Glycine + 0.0018061 glycerol teichoic acid (n=45), linked, unsubstituted + 0.0018061 glycerol teichoic acid (n=45), linked, D-ala substituted + 0.0018061 glycerol teichoic acid (n=45), linked, glucose substituted + 0.0079397 Reduced glutathione + 0.042403 GTP + 41.257 H+ + 0.081948 L-histidine + 0.0018061 Isoheptadecanoyllipoteichoic acid (n=24), linked, unsubstituted + 0.0018061 Isoheptadecanoyllipoteichoic acid (n=24), linked, N-acetyl-D-glucosamine + 0.0018061 Isoheptadecanoyllipoteichoic acid (n=24), linked, D-alanine substituted + 0.0018061 Isoheptadecanoyllipoteichoic acid (n=24), linked, glucose substituted + 0.27043 L-isoleucine + 0.0079397 potassium + 0.34746 L-leucine + 0.3237 L-lysinium(1+) + 0.1135 L-methionine + 0.0079397 magnesium + 0.0079397 Mn2+ + 0.0079397 Menaquinone 8 + 0.0079397 NAD+ + 0.0079397 NADP+ + 0.0085871 phosphatidylethanolamine (dioctadecanoyl, n-C18:0) + 0.0085871 Phosphatidylethanolamine (14-methyl-hexadecanoyl, anteiso-C17) + 0.0085871 Phosphatidylethanolamine (15-methyl-hexadecanoyl, iso-C17) + 0.0085871 Phosphatidylglycerol (dioctadecanoyl, n-C18:0) + 0.0085871 Phosphatidylglycerol (14-methyl-hexadecanoyl, anteiso-C17) + 0.0085871 Phosphatidylglycerol (15-methyl-hexadecanoyl, iso-C17) + 0.17619 L-phenylalanine + 0.0079397 Protoheme + 0.16103 L-proline + Protein biosynthesis + 0.0079397 Putrescine + 0.0079397 Pyridoxal 5-phosphate + 0.0079397 Ubiquinone-8 + 0.0079397 Riboflavin + RNA transcription + 0.21675 L-serine + 0.0079397 Siroheme + 0.0079397 sulfate + 0.0079397 Spermidine + 0.0018061 Stearoyllipoteichoic acid (n=24), linked, unsubstituted + 0.0018061 Stearoyllipoteichoic acid (n=24), linked, N-acetyl-D-glucosamine + 0.0018061 Stearoyllipoteichoic acid (n=24), linked, D-alanine substituted + 0.0018061 Stearoyllipoteichoic acid (n=24), linked, glucose substituted + 0.0018061 minor teichoic acid (acetylgalactosamine glucose phosphate, n=30) + 0.0079397 5,6,7,8-Tetrahydrofolate + 0.0079397 Thiamine diphosphate + 0.18684 L-threonine + 0.054496 L-tryptophan + 0.11104 L-tyrosine + 0.0018061 Undecaprenyl diphosphate + 0.028225 UTP + 0.30772 L-valine + 0.0079397 Zinc => 0.0072242 Peptidoglycan polymer (n-1 subunits) + 41.257 ADP + 0.0079397 apoprotein + Produced biomass + 0.0079397 Cobinamide + 0.0079397 5,6-Dimethylbenzimidazole + 45.354 H2O + 41.2491 phosphate + 0.1849 Diphosphate  (cytosol)

Genes: 888833.3.peg.1014, 888833.3.peg.1015, 888833.3.peg.1016, 888833.3.peg.1017, 888833.3.peg.1018, 888833.3.peg.1019, 888833.3.peg.1020, 888833.3.peg.1021, 888833.3.peg.1523, 888833.3.peg.1524, 888833.3.peg.1525, 888833.3.peg.1527, 888833.3.peg.1528, 888833.3.peg.1529, 888833.3.peg.1530, 888833.3.peg.1531